One subsystem of The Consensus Genome-Scale Metabolic Model of Yeast (SchubertP/DeleteriousGenes), a genome-scale metabolic model of Saccharomyces cerevisiae S288C: 213 reactions and 33 genes (part 2 of 2).

- H+ + ATP + 1-phosphatidyl-1D-myo-inositol (1-16:1, 2-18:1) => ADP + 1-phosphatidyl-1D-myo-inositol 4-phosphate (1-16:1, 2-18:1) in the Golgi membrane. phosphatidylinositol 4-kinase (1-16:1, 2-18:1), Golgi membrane (EC 2.7.1.67), encoded by FRQ1 [YDR373W] and PIK1 [YNL267W]. PMID 22345606.
- H2O + 1-phosphatidyl-1D-myo-inositol 4-phosphate (1-16:1, 2-18:1) => phosphate + 2 H+ + 1-phosphatidyl-1D-myo-inositol (1-16:1, 2-18:1) in the Golgi membrane. PI 4-P phosphatase (1-16:1, 2-18:1), Golgi membrane (EC 3.1.3.-), encoded by SAC1 [YKL212W]. PMID 22345606.
- H2O + 1-phosphatidyl-1D-myo-inositol 3-phosphate (1-18:0, 2-18:1) => phosphate + 2 H+ + 1-phosphatidyl-1D-myo-inositol (1-18:0, 2-18:1) in the Golgi membrane. PI 3-P phosphatase (1-18:0, 2-18:1), Golgi membrane (EC 3.1.3.-), encoded by SAC1 [YKL212W]. PMID 22345606.
- H+ + ATP + 1-phosphatidyl-1D-myo-inositol (1-18:0, 2-18:1) => ADP + 1-phosphatidyl-1D-myo-inositol 4-phosphate (1-18:0, 2-18:1) in the Golgi membrane. phosphatidylinositol 4-kinase (1-18:0, 2-18:1), Golgi membrane (EC 2.7.1.67), encoded by FRQ1 [YDR373W] and PIK1 [YNL267W]. PMID 22345606.
- H2O + 1-phosphatidyl-1D-myo-inositol 4-phosphate (1-18:0, 2-18:1) => phosphate + 2 H+ + 1-phosphatidyl-1D-myo-inositol (1-18:0, 2-18:1) in the Golgi membrane. PI 4-P phosphatase (1-18:0, 2-18:1), Golgi membrane (EC 3.1.3.-), encoded by SAC1 [YKL212W]. PMID 22345606.
- H2O + 1-phosphatidyl-1D-myo-inositol 3-phosphate (1-18:1, 2-18:1) => phosphate + 2 H+ + 1-phosphatidyl-1D-myo-inositol (1-18:1, 2-18:1) in the Golgi membrane. PI 3-P phosphatase (1-18:1, 2-18:1), Golgi membrane (EC 3.1.3.-), encoded by SAC1 [YKL212W]. PMID 22345606.
- H+ + ATP + 1-phosphatidyl-1D-myo-inositol (1-18:1, 2-18:1) => ADP + 1-phosphatidyl-1D-myo-inositol 4-phosphate (1-18:1, 2-18:1) in the Golgi membrane. phosphatidylinositol 4-kinase (1-18:1, 2-18:1), Golgi membrane (EC 2.7.1.67), encoded by FRQ1 [YDR373W] and PIK1 [YNL267W]. PMID 22345606.
- H2O + 1-phosphatidyl-1D-myo-inositol 4-phosphate (1-18:1, 2-18:1) => phosphate + 2 H+ + 1-phosphatidyl-1D-myo-inositol (1-18:1, 2-18:1) in the Golgi membrane. PI 4-P phosphatase (1-18:1, 2-18:1), Golgi membrane (EC 3.1.3.-), encoded by SAC1 [YKL212W]. PMID 22345606.
- H2O + 1-phosphatidyl-1D-myo-inositol 3,5-bisphosphate (1-16:0, 2-16:1) => 2 H+ + 1-phosphatidyl-1D-myo-inositol 3-phosphate (1-16:0, 2-16:1) + phosphate in the cell envelope. PI 3,5-P2 phosphatase (1-16:0, 2-16:1), cell envelope (EC 3.1.3.-, 3.1.3.36), encoded by INP52 [YNL106C] or INP53 [YOR109W]. PMID 22345606.
- H2O + 1-phosphatidyl-1D-myo-inositol 3-phosphate (1-16:0, 2-16:1) => 2 H+ + 1-phosphatidyl-1D-myo-inositol (1-16:0, 2-16:1) + phosphate in the cell envelope. PI 3-P phosphatase (1-16:0, 2-16:1), cell envelope (EC 3.1.3.-, 3.1.3.36), encoded by INP52 [YNL106C] or INP53 [YOR109W]. PMID 22345606.
- H+ + ATP + 1-phosphatidyl-1D-myo-inositol (1-16:0, 2-16:1) => ADP + 1-phosphatidyl-1D-myo-inositol 4-phosphate (1-16:0, 2-16:1) in the cell envelope. phosphatidylinositol 4-kinase (1-16:0, 2-16:1), cell envelope (EC 2.7.1.67), encoded by STT4 [YLR305C] and YPP1 [YGR198W] and EFR3 [YMR212C]. PMID 22345606.
- H+ + ATP + 1-phosphatidyl-1D-myo-inositol 4-phosphate (1-16:0, 2-16:1) => ADP + 1-phosphatidyl-1D-myo-inositol 4,5-bisphosphate (1-16:0, 2-16:1) in the cell envelope. PI 4-P 5-kinase (1-16:0, 2-16:1), cell envelope (EC 2.7.1.68), encoded by MSS4 [YDR208W]. PMID 22345606.
- 1-phosphatidyl-1D-myo-inositol 4,5-bisphosphate (1-16:0, 2-16:1) + H2O => 2 H+ + 1-phosphatidyl-1D-myo-inositol 4-phosphate (1-16:0, 2-16:1) + phosphate in the cell envelope. PI 4,5-P2 phosphatase (1-16:0, 2-16:1), cell envelope (EC 3.1.3.-, 3.1.3.36), encoded by INP51 [YIL002C] or INP52 [YNL106C] or INP53 [YOR109W]. PMID 22345606.
- 1-phosphatidyl-1D-myo-inositol 4-phosphate (1-16:0, 2-16:1) + H2O => 2 H+ + 1-phosphatidyl-1D-myo-inositol (1-16:0, 2-16:1) + phosphate in the cell envelope. PI 4-P phosphatase (1-16:0, 2-16:1), cell envelope (EC 3.1.3.-, 3.1.3.36), encoded by INP52 [YNL106C] or INP53 [YOR109W]. PMID 22345606.
- H2O + 1-phosphatidyl-1D-myo-inositol 3,5-bisphosphate (1-16:1, 2-16:1) => 2 H+ + phosphate + 1-phosphatidyl-1D-myo-inositol 3-phosphate (1-16:1, 2-16:1) in the cell envelope. PI 3,5-P2 phosphatase (1-16:1, 2-16:1), cell envelope (EC 3.1.3.-, 3.1.3.36), encoded by INP52 [YNL106C] or INP53 [YOR109W]. PMID 22345606.
- H2O + 1-phosphatidyl-1D-myo-inositol 3-phosphate (1-16:1, 2-16:1) => 2 H+ + 1-phosphatidyl-1D-myo-inositol (1-16:1, 2-16:1) + phosphate in the cell envelope. PI 3-P phosphatase (1-16:1, 2-16:1), cell envelope (EC 3.1.3.-, 3.1.3.36), encoded by INP52 [YNL106C] or INP53 [YOR109W]. PMID 22345606.
- H+ + ATP + 1-phosphatidyl-1D-myo-inositol (1-16:1, 2-16:1) => ADP + 1-phosphatidyl-1D-myo-inositol 4-phosphate (1-16:1, 2-16:1) in the cell envelope. phosphatidylinositol 4-kinase (1-16:1, 2-16:1), cell envelope (EC 2.7.1.67), encoded by STT4 [YLR305C] and YPP1 [YGR198W] and EFR3 [YMR212C]. PMID 22345606.
- H+ + ATP + 1-phosphatidyl-1D-myo-inositol 4-phosphate (1-16:1, 2-16:1) => ADP + 1-phosphatidyl-1D-myo-inositol 4,5-bisphosphate (1-16:1, 2-16:1) in the cell envelope. PI 4-P 5-kinase (1-16:1, 2-16:1), cell envelope (EC 2.7.1.68), encoded by MSS4 [YDR208W]. PMID 22345606.
- 1-phosphatidyl-1D-myo-inositol 4,5-bisphosphate (1-16:1, 2-16:1) + H2O => 2 H+ + 1-phosphatidyl-1D-myo-inositol 4-phosphate (1-16:1, 2-16:1) + phosphate in the cell envelope. PI 4,5-P2 phosphatase (1-16:1, 2-16:1), cell envelope (EC 3.1.3.-, 3.1.3.36), encoded by INP51 [YIL002C] or INP52 [YNL106C] or INP53 [YOR109W]. PMID 22345606.
- 1-phosphatidyl-1D-myo-inositol 4-phosphate (1-16:1, 2-16:1) + H2O => 2 H+ + 1-phosphatidyl-1D-myo-inositol (1-16:1, 2-16:1) + phosphate in the cell envelope. PI 4-P phosphatase (1-16:1, 2-16:1), cell envelope (EC 3.1.3.-, 3.1.3.36), encoded by INP52 [YNL106C] or INP53 [YOR109W]. PMID 22345606.
- H2O + 1-phosphatidyl-1D-myo-inositol 3,5-bisphosphate (1-18:0, 2-16:1) => 2 H+ + phosphate + 1-phosphatidyl-1D-myo-inositol 3-phosphate (1-18:0, 2-16:1) in the cell envelope. PI 3,5-P2 phosphatase (1-18:0, 2-16:1), cell envelope (EC 3.1.3.-, 3.1.3.36), encoded by INP52 [YNL106C] or INP53 [YOR109W]. PMID 22345606.
- H2O + 1-phosphatidyl-1D-myo-inositol 3-phosphate (1-18:0, 2-16:1) => 2 H+ + 1-phosphatidyl-1D-myo-inositol (1-18:0, 2-16:1) + phosphate in the cell envelope. PI 3-P phosphatase (1-18:0, 2-16:1), cell envelope (EC 3.1.3.-, 3.1.3.36), encoded by INP52 [YNL106C] or INP53 [YOR109W]. PMID 22345606.
- H+ + ATP + 1-phosphatidyl-1D-myo-inositol (1-18:0, 2-16:1) => ADP + 1-phosphatidyl-1D-myo-inositol 4-phosphate (1-18:0, 2-16:1) in the cell envelope. phosphatidylinositol 4-kinase (1-18:0, 2-16:1), cell envelope (EC 2.7.1.67), encoded by STT4 [YLR305C] and YPP1 [YGR198W] and EFR3 [YMR212C]. PMID 22345606.
- H+ + ATP + 1-phosphatidyl-1D-myo-inositol 4-phosphate (1-18:0, 2-16:1) => ADP + 1-phosphatidyl-1D-myo-inositol 4,5-bisphosphate (1-18:0, 2-16:1) in the cell envelope. PI 4-P 5-kinase (1-18:0, 2-16:1), cell envelope (EC 2.7.1.68), encoded by MSS4 [YDR208W]. PMID 22345606.
- 1-phosphatidyl-1D-myo-inositol 4,5-bisphosphate (1-18:0, 2-16:1) + H2O => 2 H+ + 1-phosphatidyl-1D-myo-inositol 4-phosphate (1-18:0, 2-16:1) + phosphate in the cell envelope. PI 4,5-P2 phosphatase (1-18:0, 2-16:1), cell envelope (EC 3.1.3.-, 3.1.3.36), encoded by INP51 [YIL002C] or INP52 [YNL106C] or INP53 [YOR109W]. PMID 22345606.
- 1-phosphatidyl-1D-myo-inositol 4-phosphate (1-18:0, 2-16:1) + H2O => 2 H+ + 1-phosphatidyl-1D-myo-inositol (1-18:0, 2-16:1) + phosphate in the cell envelope. PI 4-P phosphatase (1-18:0, 2-16:1), cell envelope (EC 3.1.3.-, 3.1.3.36), encoded by INP52 [YNL106C] or INP53 [YOR109W]. PMID 22345606.
- H2O + 1-phosphatidyl-1D-myo-inositol 3,5-bisphosphate (1-18:1, 2-16:1) => 2 H+ + phosphate + 1-phosphatidyl-1D-myo-inositol 3-phosphate (1-18:1, 2-16:1) in the cell envelope. PI 3,5-P2 phosphatase (1-18:1, 2-16:1), cell envelope (EC 3.1.3.-, 3.1.3.36), encoded by INP52 [YNL106C] or INP53 [YOR109W]. PMID 22345606.
- H2O + 1-phosphatidyl-1D-myo-inositol 3-phosphate (1-18:1, 2-16:1) => 2 H+ + 1-phosphatidyl-1D-myo-inositol (1-18:1, 2-16:1) + phosphate in the cell envelope. PI 3-P phosphatase (1-18:1, 2-16:1), cell envelope (EC 3.1.3.-, 3.1.3.36), encoded by INP52 [YNL106C] or INP53 [YOR109W]. PMID 22345606.
- H+ + ATP + 1-phosphatidyl-1D-myo-inositol (1-18:1, 2-16:1) => ADP + 1-phosphatidyl-1D-myo-inositol 4-phosphate (1-18:1, 2-16:1) in the cell envelope. phosphatidylinositol 4-kinase (1-18:1, 2-16:1), cell envelope (EC 2.7.1.67), encoded by STT4 [YLR305C] and YPP1 [YGR198W] and EFR3 [YMR212C]. PMID 22345606.
- H+ + ATP + 1-phosphatidyl-1D-myo-inositol 4-phosphate (1-18:1, 2-16:1) => ADP + 1-phosphatidyl-1D-myo-inositol 4,5-bisphosphate (1-18:1, 2-16:1) in the cell envelope. PI 4-P 5-kinase (1-18:1, 2-16:1), cell envelope (EC 2.7.1.68), encoded by MSS4 [YDR208W]. PMID 22345606.
- 1-phosphatidyl-1D-myo-inositol 4,5-bisphosphate (1-18:1, 2-16:1) + H2O => 2 H+ + 1-phosphatidyl-1D-myo-inositol 4-phosphate (1-18:1, 2-16:1) + phosphate in the cell envelope. PI 4,5-P2 phosphatase (1-18:1, 2-16:1), cell envelope (EC 3.1.3.-, 3.1.3.36), encoded by INP51 [YIL002C] or INP52 [YNL106C] or INP53 [YOR109W]. PMID 22345606.
- 1-phosphatidyl-1D-myo-inositol 4-phosphate (1-18:1, 2-16:1) + H2O => 2 H+ + 1-phosphatidyl-1D-myo-inositol (1-18:1, 2-16:1) + phosphate in the cell envelope. PI 4-P phosphatase (1-18:1, 2-16:1), cell envelope (EC 3.1.3.-, 3.1.3.36), encoded by INP52 [YNL106C] or INP53 [YOR109W]. PMID 22345606.
- H2O + 1-phosphatidyl-1D-myo-inositol 3,5-bisphosphate (1-16:0, 2-18:1) => 2 H+ + phosphate + 1-phosphatidyl-1D-myo-inositol 3-phosphate (1-16:0, 2-18:1) in the cell envelope. PI 3,5-P2 phosphatase (1-16:0, 2-18:1), cell envelope (EC 3.1.3.-, 3.1.3.36), encoded by INP52 [YNL106C] or INP53 [YOR109W]. PMID 22345606.
- H2O + 1-phosphatidyl-1D-myo-inositol 3-phosphate (1-16:0, 2-18:1) => 2 H+ + 1-phosphatidyl-1D-myo-inositol (1-16:0, 2-18:1) + phosphate in the cell envelope. PI 3-P phosphatase (1-16:0, 2-18:1), cell envelope (EC 3.1.3.-, 3.1.3.36), encoded by INP52 [YNL106C] or INP53 [YOR109W]. PMID 22345606.
- H+ + ATP + 1-phosphatidyl-1D-myo-inositol (1-16:0, 2-18:1) => ADP + 1-phosphatidyl-1D-myo-inositol 4-phosphate (1-16:0, 2-18:1) in the cell envelope. phosphatidylinositol 4-kinase (1-16:0, 2-18:1), cell envelope (EC 2.7.1.67), encoded by STT4 [YLR305C] and YPP1 [YGR198W] and EFR3 [YMR212C]. PMID 22345606.
- H+ + ATP + 1-phosphatidyl-1D-myo-inositol 4-phosphate (1-16:0, 2-18:1) => ADP + 1-phosphatidyl-1D-myo-inositol 4,5-bisphosphate (1-16:0, 2-18:1) in the cell envelope. PI 4-P 5-kinase (1-16:0, 2-18:1), cell envelope (EC 2.7.1.68), encoded by MSS4 [YDR208W]. PMID 22345606.
- 1-phosphatidyl-1D-myo-inositol 4,5-bisphosphate (1-16:0, 2-18:1) + H2O => 2 H+ + 1-phosphatidyl-1D-myo-inositol 4-phosphate (1-16:0, 2-18:1) + phosphate in the cell envelope. PI 4,5-P2 phosphatase (1-16:0, 2-18:1), cell envelope (EC 3.1.3.-, 3.1.3.36), encoded by INP51 [YIL002C] or INP52 [YNL106C] or INP53 [YOR109W]. PMID 22345606.
- 1-phosphatidyl-1D-myo-inositol 4-phosphate (1-16:0, 2-18:1) + H2O => 2 H+ + 1-phosphatidyl-1D-myo-inositol (1-16:0, 2-18:1) + phosphate in the cell envelope. PI 4-P phosphatase (1-16:0, 2-18:1), cell envelope (EC 3.1.3.-, 3.1.3.36), encoded by INP52 [YNL106C] or INP53 [YOR109W]. PMID 22345606.
- H2O + 1-phosphatidyl-1D-myo-inositol 3,5-bisphosphate (1-16:1, 2-18:1) => 2 H+ + phosphate + 1-phosphatidyl-1D-myo-inositol 3-phosphate (1-16:1, 2-18:1) in the cell envelope. PI 3,5-P2 phosphatase (1-16:1, 2-18:1), cell envelope (EC 3.1.3.-, 3.1.3.36), encoded by INP52 [YNL106C] or INP53 [YOR109W]. PMID 22345606.
- H2O + 1-phosphatidyl-1D-myo-inositol 3-phosphate (1-16:1, 2-18:1) => 2 H+ + 1-phosphatidyl-1D-myo-inositol (1-16:1, 2-18:1) + phosphate in the cell envelope. PI 3-P phosphatase (1-16:1, 2-18:1), cell envelope (EC 3.1.3.-, 3.1.3.36), encoded by INP52 [YNL106C] or INP53 [YOR109W]. PMID 22345606.
- H+ + ATP + 1-phosphatidyl-1D-myo-inositol (1-16:1, 2-18:1) => ADP + 1-phosphatidyl-1D-myo-inositol 4-phosphate (1-16:1, 2-18:1) in the cell envelope. phosphatidylinositol 4-kinase (1-16:1, 2-18:1), cell envelope (EC 2.7.1.67), encoded by STT4 [YLR305C] and YPP1 [YGR198W] and EFR3 [YMR212C]. PMID 22345606.
- H+ + ATP + 1-phosphatidyl-1D-myo-inositol 4-phosphate (1-16:1, 2-18:1) => ADP + 1-phosphatidyl-1D-myo-inositol 4,5-bisphosphate (1-16:1, 2-18:1) in the cell envelope. PI 4-P 5-kinase (1-16:1, 2-18:1), cell envelope (EC 2.7.1.68), encoded by MSS4 [YDR208W]. PMID 22345606.
- 1-phosphatidyl-1D-myo-inositol 4,5-bisphosphate (1-16:1, 2-18:1) + H2O => 2 H+ + 1-phosphatidyl-1D-myo-inositol 4-phosphate (1-16:1, 2-18:1) + phosphate in the cell envelope. PI 4,5-P2 phosphatase (1-16:1, 2-18:1), cell envelope (EC 3.1.3.-, 3.1.3.36), encoded by INP51 [YIL002C] or INP52 [YNL106C] or INP53 [YOR109W]. PMID 22345606.
- 1-phosphatidyl-1D-myo-inositol 4-phosphate (1-16:1, 2-18:1) + H2O => 2 H+ + 1-phosphatidyl-1D-myo-inositol (1-16:1, 2-18:1) + phosphate in the cell envelope. PI 4-P phosphatase (1-16:1, 2-18:1), cell envelope (EC 3.1.3.-, 3.1.3.36), encoded by INP52 [YNL106C] or INP53 [YOR109W]. PMID 22345606.
- H2O + 1-phosphatidyl-1D-myo-inositol 3,5-bisphosphate (1-18:0, 2-18:1) => 2 H+ + phosphate + 1-phosphatidyl-1D-myo-inositol 3-phosphate (1-18:0, 2-18:1) in the cell envelope. PI 3,5-P2 phosphatase (1-18:0, 2-18:1), cell envelope (EC 3.1.3.-, 3.1.3.36), encoded by INP52 [YNL106C] or INP53 [YOR109W]. PMID 22345606.
- H2O + 1-phosphatidyl-1D-myo-inositol 3-phosphate (1-18:0, 2-18:1) => 2 H+ + 1-phosphatidyl-1D-myo-inositol (1-18:0, 2-18:1) + phosphate in the cell envelope. PI 3-P phosphatase (1-18:0, 2-18:1), cell envelope (EC 3.1.3.-, 3.1.3.36), encoded by INP52 [YNL106C] or INP53 [YOR109W]. PMID 22345606.
- H+ + ATP + 1-phosphatidyl-1D-myo-inositol (1-18:0, 2-18:1) => ADP + 1-phosphatidyl-1D-myo-inositol 4-phosphate (1-18:0, 2-18:1) in the cell envelope. phosphatidylinositol 4-kinase (1-18:0, 2-18:1), cell envelope (EC 2.7.1.67), encoded by STT4 [YLR305C] and YPP1 [YGR198W] and EFR3 [YMR212C]. PMID 22345606.
- H+ + ATP + 1-phosphatidyl-1D-myo-inositol 4-phosphate (1-18:0, 2-18:1) => ADP + 1-phosphatidyl-1D-myo-inositol 4,5-bisphosphate (1-18:0, 2-18:1) in the cell envelope. PI 4-P 5-kinase (1-18:0, 2-18:1), cell envelope (EC 2.7.1.68), encoded by MSS4 [YDR208W]. PMID 22345606.
- 1-phosphatidyl-1D-myo-inositol 4,5-bisphosphate (1-18:0, 2-18:1) + H2O => 2 H+ + 1-phosphatidyl-1D-myo-inositol 4-phosphate (1-18:0, 2-18:1) + phosphate in the cell envelope. PI 4,5-P2 phosphatase (1-18:0, 2-18:1), cell envelope (EC 3.1.3.-, 3.1.3.36), encoded by INP51 [YIL002C] or INP52 [YNL106C] or INP53 [YOR109W]. PMID 22345606.
- 1-phosphatidyl-1D-myo-inositol 4-phosphate (1-18:0, 2-18:1) + H2O => 2 H+ + 1-phosphatidyl-1D-myo-inositol (1-18:0, 2-18:1) + phosphate in the cell envelope. PI 4-P phosphatase (1-18:0, 2-18:1), cell envelope (EC 3.1.3.-, 3.1.3.36), encoded by INP52 [YNL106C] or INP53 [YOR109W]. PMID 22345606.
- H2O + 1-phosphatidyl-1D-myo-inositol 3,5-bisphosphate (1-18:1, 2-18:1) => 2 H+ + phosphate + 1-phosphatidyl-1D-myo-inositol 3-phosphate (1-18:1, 2-18:1) in the cell envelope. PI 3,5-P2 phosphatase (1-18:1, 2-18:1), cell envelope (EC 3.1.3.-, 3.1.3.36), encoded by INP52 [YNL106C] or INP53 [YOR109W]. PMID 22345606.
- H2O + 1-phosphatidyl-1D-myo-inositol 3-phosphate (1-18:1, 2-18:1) => 2 H+ + 1-phosphatidyl-1D-myo-inositol (1-18:1, 2-18:1) + phosphate in the cell envelope. PI 3-P phosphatase (1-18:1, 2-18:1), cell envelope (EC 3.1.3.-, 3.1.3.36), encoded by INP52 [YNL106C] or INP53 [YOR109W]. PMID 22345606.
- H+ + ATP + 1-phosphatidyl-1D-myo-inositol (1-18:1, 2-18:1) => ADP + 1-phosphatidyl-1D-myo-inositol 4-phosphate (1-18:1, 2-18:1) in the cell envelope. phosphatidylinositol 4-kinase (1-18:1, 2-18:1), cell envelope (EC 2.7.1.67), encoded by STT4 [YLR305C] and YPP1 [YGR198W] and EFR3 [YMR212C]. PMID 22345606.
- H+ + ATP + 1-phosphatidyl-1D-myo-inositol 4-phosphate (1-18:1, 2-18:1) => ADP + 1-phosphatidyl-1D-myo-inositol 4,5-bisphosphate (1-18:1, 2-18:1) in the cell envelope. PI 4-P 5-kinase (1-18:1, 2-18:1), cell envelope (EC 2.7.1.68), encoded by MSS4 [YDR208W]. PMID 22345606.
- 1-phosphatidyl-1D-myo-inositol 4,5-bisphosphate (1-18:1, 2-18:1) + H2O => 2 H+ + 1-phosphatidyl-1D-myo-inositol 4-phosphate (1-18:1, 2-18:1) + phosphate in the cell envelope. PI 4,5-P2 phosphatase (1-18:1, 2-18:1), cell envelope (EC 3.1.3.-, 3.1.3.36), encoded by INP51 [YIL002C] or INP52 [YNL106C] or INP53 [YOR109W]. PMID 22345606.
- 1-phosphatidyl-1D-myo-inositol 4-phosphate (1-18:1, 2-18:1) + H2O => 2 H+ + 1-phosphatidyl-1D-myo-inositol (1-18:1, 2-18:1) + phosphate in the cell envelope. PI 4-P phosphatase (1-18:1, 2-18:1), cell envelope (EC 3.1.3.-, 3.1.3.36), encoded by INP52 [YNL106C] or INP53 [YOR109W]. PMID 22345606.
- H2O + 1-phosphatidyl-1D-myo-inositol 3,5-bisphosphate (1-16:0, 2-16:1) => 2 H+ + phosphate + 1-phosphatidyl-1D-myo-inositol 3-phosphate (1-16:0, 2-16:1) in the cytoplasm. PI 3,5-P2 phosphatase (1-16:0, 2-16:1), cytoplasm (EC 3.1.3.-, 3.1.3.36), encoded by INP52 [YNL106C] or INP53 [YOR109W]. PMID 22345606.
- H2O + 1-phosphatidyl-1D-myo-inositol 3-phosphate (1-16:0, 2-16:1) => 2 H+ + phosphate + 1-phosphatidyl-1D-myo-inositol (1-16:0, 2-16:1) in the cytoplasm. PI 3-P phosphatase (1-16:0, 2-16:1), cytoplasm (EC 3.1.3.-, 3.1.3.36, 3.1.3.64), encoded by YMR1 [YJR110W] or INP52 [YNL106C] or INP53 [YOR109W]. PMID 22345606.
- H2O + 1-phosphatidyl-1D-myo-inositol 3,5-bisphosphate (1-16:1, 2-16:1) => 2 H+ + phosphate + 1-phosphatidyl-1D-myo-inositol 3-phosphate (1-16:1, 2-16:1) in the cytoplasm. PI 3,5-P2 phosphatase (1-16:1, 2-16:1), cytoplasm (EC 3.1.3.-, 3.1.3.36), encoded by INP52 [YNL106C] or INP53 [YOR109W]. PMID 22345606.
- H2O + 1-phosphatidyl-1D-myo-inositol 3-phosphate (1-16:1, 2-16:1) => 2 H+ + phosphate + 1-phosphatidyl-1D-myo-inositol (1-16:1, 2-16:1) in the cytoplasm. PI 3-P phosphatase (1-16:1, 2-16:1), cytoplasm (EC 3.1.3.-, 3.1.3.36, 3.1.3.64), encoded by YMR1 [YJR110W] or INP52 [YNL106C] or INP53 [YOR109W]. PMID 22345606.
- H2O + 1-phosphatidyl-1D-myo-inositol 3,5-bisphosphate (1-18:0, 2-16:1) => 2 H+ + phosphate + 1-phosphatidyl-1D-myo-inositol 3-phosphate (1-18:0, 2-16:1) in the cytoplasm. PI 3,5-P2 phosphatase (1-18:0, 2-16:1), cytoplasm (EC 3.1.3.-, 3.1.3.36), encoded by INP52 [YNL106C] or INP53 [YOR109W]. PMID 22345606.
- H2O + 1-phosphatidyl-1D-myo-inositol 3-phosphate (1-18:0, 2-16:1) => 2 H+ + phosphate + 1-phosphatidyl-1D-myo-inositol (1-18:0, 2-16:1) in the cytoplasm. PI 3-P phosphatase (1-18:0, 2-16:1), cytoplasm (EC 3.1.3.-, 3.1.3.36, 3.1.3.64), encoded by YMR1 [YJR110W] or INP52 [YNL106C] or INP53 [YOR109W]. PMID 22345606.
- H2O + 1-phosphatidyl-1D-myo-inositol 3,5-bisphosphate (1-18:1, 2-16:1) => 2 H+ + phosphate + 1-phosphatidyl-1D-myo-inositol 3-phosphate (1-18:1, 2-16:1) in the cytoplasm. PI 3,5-P2 phosphatase (1-18:1, 2-16:1), cytoplasm (EC 3.1.3.-, 3.1.3.36), encoded by INP52 [YNL106C] or INP53 [YOR109W]. PMID 22345606.
- H2O + 1-phosphatidyl-1D-myo-inositol 3-phosphate (1-18:1, 2-16:1) => 2 H+ + phosphate + 1-phosphatidyl-1D-myo-inositol (1-18:1, 2-16:1) in the cytoplasm. PI 3-P phosphatase (1-18:1, 2-16:1), cytoplasm (EC 3.1.3.-, 3.1.3.36, 3.1.3.64), encoded by YMR1 [YJR110W] or INP52 [YNL106C] or INP53 [YOR109W]. PMID 22345606.
- H2O + 1-phosphatidyl-1D-myo-inositol 3,5-bisphosphate (1-16:0, 2-18:1) => 2 H+ + phosphate + 1-phosphatidyl-1D-myo-inositol 3-phosphate (1-16:0, 2-18:1) in the cytoplasm. PI 3,5-P2 phosphatase (1-16:0, 2-18:1), cytoplasm (EC 3.1.3.-, 3.1.3.36), encoded by INP52 [YNL106C] or INP53 [YOR109W]. PMID 22345606.
- H2O + 1-phosphatidyl-1D-myo-inositol 3-phosphate (1-16:0, 2-18:1) => 2 H+ + phosphate + 1-phosphatidyl-1D-myo-inositol (1-16:0, 2-18:1) in the cytoplasm. PI 3-P phosphatase (1-16:0, 2-18:1), cytoplasm (EC 3.1.3.-, 3.1.3.36, 3.1.3.64), encoded by YMR1 [YJR110W] or INP52 [YNL106C] or INP53 [YOR109W]. PMID 22345606.
- H2O + 1-phosphatidyl-1D-myo-inositol 3,5-bisphosphate (1-16:1, 2-18:1) => 2 H+ + phosphate + 1-phosphatidyl-1D-myo-inositol 3-phosphate (1-16:1, 2-18:1) in the cytoplasm. PI 3,5-P2 phosphatase (1-16:1, 2-18:1), cytoplasm (EC 3.1.3.-, 3.1.3.36), encoded by INP52 [YNL106C] or INP53 [YOR109W]. PMID 22345606.
- H2O + 1-phosphatidyl-1D-myo-inositol 3-phosphate (1-16:1, 2-18:1) => 2 H+ + phosphate + 1-phosphatidyl-1D-myo-inositol (1-16:1, 2-18:1) in the cytoplasm. PI 3-P phosphatase (1-16:1, 2-18:1), cytoplasm (EC 3.1.3.-, 3.1.3.36, 3.1.3.64), encoded by YMR1 [YJR110W] or INP52 [YNL106C] or INP53 [YOR109W]. PMID 22345606.
- H2O + 1-phosphatidyl-1D-myo-inositol 3,5-bisphosphate (1-18:0, 2-18:1) => 2 H+ + phosphate + 1-phosphatidyl-1D-myo-inositol 3-phosphate (1-18:0, 2-18:1) in the cytoplasm. PI 3,5-P2 phosphatase (1-18:0, 2-18:1), cytoplasm (EC 3.1.3.-, 3.1.3.36), encoded by INP52 [YNL106C] or INP53 [YOR109W]. PMID 22345606.
- H2O + 1-phosphatidyl-1D-myo-inositol 3-phosphate (1-18:0, 2-18:1) => 2 H+ + phosphate + 1-phosphatidyl-1D-myo-inositol (1-18:0, 2-18:1) in the cytoplasm. PI 3-P phosphatase (1-18:0, 2-18:1), cytoplasm (EC 3.1.3.-, 3.1.3.36, 3.1.3.64), encoded by YMR1 [YJR110W] or INP52 [YNL106C] or INP53 [YOR109W]. PMID 22345606.
- H2O + 1-phosphatidyl-1D-myo-inositol 3,5-bisphosphate (1-18:1, 2-18:1) => 2 H+ + phosphate + 1-phosphatidyl-1D-myo-inositol 3-phosphate (1-18:1, 2-18:1) in the cytoplasm. PI 3,5-P2 phosphatase (1-18:1, 2-18:1), cytoplasm (EC 3.1.3.-, 3.1.3.36), encoded by INP52 [YNL106C] or INP53 [YOR109W]. PMID 22345606.
- H2O + 1-phosphatidyl-1D-myo-inositol 3-phosphate (1-18:1, 2-18:1) => 2 H+ + phosphate + 1-phosphatidyl-1D-myo-inositol (1-18:1, 2-18:1) in the cytoplasm. PI 3-P phosphatase (1-18:1, 2-18:1), cytoplasm (EC 3.1.3.-, 3.1.3.36, 3.1.3.64), encoded by YMR1 [YJR110W] or INP52 [YNL106C] or INP53 [YOR109W]. PMID 22345606.
- H2O + 1-phosphatidyl-1D-myo-inositol 4,5-bisphosphate (1-16:0, 2-16:1) => 2 H+ + phosphate + 1-phosphatidyl-1D-myo-inositol 4-phosphate (1-16:0, 2-16:1) in the cytoplasm. PI 4,5-P2 phosphatase (1-16:0, 2-16:1), cytoplasm (EC 3.1.3.-, 3.1.3.36), encoded by INP51 [YIL002C] or INP52 [YNL106C] or INP53 [YOR109W]. PMID 22345606.
- H2O + 1-phosphatidyl-1D-myo-inositol 4-phosphate (1-16:0, 2-16:1) => 2 H+ + phosphate + 1-phosphatidyl-1D-myo-inositol (1-16:0, 2-16:1) in the cytoplasm. PI 4-P phosphatase (1-16:0, 2-16:1), cytoplasm (EC 3.1.3.-, 3.1.3.36), encoded by INP52 [YNL106C] or INP53 [YOR109W]. PMID 22345606.
- H2O + 1-phosphatidyl-1D-myo-inositol 4,5-bisphosphate (1-16:1, 2-16:1) => 2 H+ + phosphate + 1-phosphatidyl-1D-myo-inositol 4-phosphate (1-16:1, 2-16:1) in the cytoplasm. PI 4,5-P2 phosphatase (1-16:1, 2-16:1), cytoplasm (EC 3.1.3.-, 3.1.3.36), encoded by INP51 [YIL002C] or INP52 [YNL106C] or INP53 [YOR109W]. PMID 22345606.
- H2O + 1-phosphatidyl-1D-myo-inositol 4-phosphate (1-16:1, 2-16:1) => 2 H+ + phosphate + 1-phosphatidyl-1D-myo-inositol (1-16:1, 2-16:1) in the cytoplasm. PI 4-P phosphatase (1-16:1, 2-16:1), cytoplasm (EC 3.1.3.-, 3.1.3.36), encoded by INP52 [YNL106C] or INP53 [YOR109W]. PMID 22345606.
- H2O + 1-phosphatidyl-1D-myo-inositol 4,5-bisphosphate (1-18:0, 2-16:1) => 2 H+ + phosphate + 1-phosphatidyl-1D-myo-inositol 4-phosphate (1-18:0, 2-16:1) in the cytoplasm. PI 4,5-P2 phosphatase (1-18:0, 2-16:1), cytoplasm (EC 3.1.3.-, 3.1.3.36), encoded by INP51 [YIL002C] or INP52 [YNL106C] or INP53 [YOR109W]. PMID 22345606.
- H2O + 1-phosphatidyl-1D-myo-inositol 4-phosphate (1-18:0, 2-16:1) => 2 H+ + phosphate + 1-phosphatidyl-1D-myo-inositol (1-18:0, 2-16:1) in the cytoplasm. PI 4-P phosphatase (1-18:0, 2-16:1), cytoplasm (EC 3.1.3.-, 3.1.3.36), encoded by INP52 [YNL106C] or INP53 [YOR109W]. PMID 22345606.
- H2O + 1-phosphatidyl-1D-myo-inositol 4,5-bisphosphate (1-18:1, 2-16:1) => 2 H+ + phosphate + 1-phosphatidyl-1D-myo-inositol 4-phosphate (1-18:1, 2-16:1) in the cytoplasm. PI 4,5-P2 phosphatase (1-18:1, 2-16:1), cytoplasm (EC 3.1.3.-, 3.1.3.36), encoded by INP51 [YIL002C] or INP52 [YNL106C] or INP53 [YOR109W]. PMID 22345606.
- H2O + 1-phosphatidyl-1D-myo-inositol 4-phosphate (1-18:1, 2-16:1) => 2 H+ + phosphate + 1-phosphatidyl-1D-myo-inositol (1-18:1, 2-16:1) in the cytoplasm. PI 4-P phosphatase (1-18:1, 2-16:1), cytoplasm (EC 3.1.3.-, 3.1.3.36), encoded by INP52 [YNL106C] or INP53 [YOR109W]. PMID 22345606.
- H2O + 1-phosphatidyl-1D-myo-inositol 4,5-bisphosphate (1-16:0, 2-18:1) => 2 H+ + phosphate + 1-phosphatidyl-1D-myo-inositol 4-phosphate (1-16:0, 2-18:1) in the cytoplasm. PI 4,5-P2 phosphatase (1-16:0, 2-18:1), cytoplasm (EC 3.1.3.-, 3.1.3.36), encoded by INP51 [YIL002C] or INP52 [YNL106C] or INP53 [YOR109W]. PMID 22345606.
- H2O + 1-phosphatidyl-1D-myo-inositol 4-phosphate (1-16:0, 2-18:1) => 2 H+ + phosphate + 1-phosphatidyl-1D-myo-inositol (1-16:0, 2-18:1) in the cytoplasm. PI 4-P phosphatase (1-16:0, 2-18:1), cytoplasm (EC 3.1.3.-, 3.1.3.36), encoded by INP52 [YNL106C] or INP53 [YOR109W]. PMID 22345606.
- H2O + 1-phosphatidyl-1D-myo-inositol 4,5-bisphosphate (1-16:1, 2-18:1) => 2 H+ + phosphate + 1-phosphatidyl-1D-myo-inositol 4-phosphate (1-16:1, 2-18:1) in the cytoplasm. PI 4,5-P2 phosphatase (1-16:1, 2-18:1), cytoplasm (EC 3.1.3.-, 3.1.3.36), encoded by INP51 [YIL002C] or INP52 [YNL106C] or INP53 [YOR109W]. PMID 22345606.
- H2O + 1-phosphatidyl-1D-myo-inositol 4-phosphate (1-16:1, 2-18:1) => 2 H+ + phosphate + 1-phosphatidyl-1D-myo-inositol (1-16:1, 2-18:1) in the cytoplasm. PI 4-P phosphatase (1-16:1, 2-18:1), cytoplasm (EC 3.1.3.-, 3.1.3.36), encoded by INP52 [YNL106C] or INP53 [YOR109W]. PMID 22345606.
- H2O + 1-phosphatidyl-1D-myo-inositol 4,5-bisphosphate (1-18:0, 2-18:1) => 2 H+ + phosphate + 1-phosphatidyl-1D-myo-inositol 4-phosphate (1-18:0, 2-18:1) in the cytoplasm. PI 4,5-P2 phosphatase (1-18:0, 2-18:1), cytoplasm (EC 3.1.3.-, 3.1.3.36), encoded by INP51 [YIL002C] or INP52 [YNL106C] or INP53 [YOR109W]. PMID 22345606.
- H2O + 1-phosphatidyl-1D-myo-inositol 4-phosphate (1-18:0, 2-18:1) => 2 H+ + phosphate + 1-phosphatidyl-1D-myo-inositol (1-18:0, 2-18:1) in the cytoplasm. PI 4-P phosphatase (1-18:0, 2-18:1), cytoplasm (EC 3.1.3.-, 3.1.3.36), encoded by INP52 [YNL106C] or INP53 [YOR109W]. PMID 22345606.
- H2O + 1-phosphatidyl-1D-myo-inositol 4,5-bisphosphate (1-18:1, 2-18:1) => 2 H+ + phosphate + 1-phosphatidyl-1D-myo-inositol 4-phosphate (1-18:1, 2-18:1) in the cytoplasm. PI 4,5-P2 phosphatase (1-18:1, 2-18:1), cytoplasm (EC 3.1.3.-, 3.1.3.36), encoded by INP51 [YIL002C] or INP52 [YNL106C] or INP53 [YOR109W]. PMID 22345606.
- H2O + 1-phosphatidyl-1D-myo-inositol 4-phosphate (1-18:1, 2-18:1) => 2 H+ + phosphate + 1-phosphatidyl-1D-myo-inositol (1-18:1, 2-18:1) in the cytoplasm. PI 4-P phosphatase (1-18:1, 2-18:1), cytoplasm (EC 3.1.3.-, 3.1.3.36), encoded by INP52 [YNL106C] or INP53 [YOR109W]. PMID 22345606.
- H2O + 1-phosphatidyl-1D-myo-inositol 4,5-bisphosphate (1-16:0, 2-16:1) => 2 H+ + phosphate + 1-phosphatidyl-1D-myo-inositol 4-phosphate (1-16:0, 2-16:1) in the endoplasmic reticulum membrane. PI 4,5-P2 phosphatase (1-16:0, 2-16:1), ER membrane (EC 3.1.3.36), encoded by INP54 [YOL065C]. PMID 22345606.
- H2O + 1-phosphatidyl-1D-myo-inositol 4-phosphate (1-16:0, 2-16:1) => 2 H+ + phosphate + 1-phosphatidyl-1D-myo-inositol (1-16:0, 2-16:1) in the endoplasmic reticulum membrane. PI 4-P phosphatase (1-16:0, 2-16:1), ER membrane (EC 3.1.3.-), encoded by SAC1 [YKL212W]. PMID 22345606.
- H2O + 1-phosphatidyl-1D-myo-inositol 4,5-bisphosphate (1-16:1, 2-16:1) => 2 H+ + phosphate + 1-phosphatidyl-1D-myo-inositol 4-phosphate (1-16:1, 2-16:1) in the endoplasmic reticulum membrane. PI 4,5-P2 phosphatase (1-16:1, 2-16:1), ER membrane (EC 3.1.3.36), encoded by INP54 [YOL065C]. PMID 22345606.
- H2O + 1-phosphatidyl-1D-myo-inositol 4-phosphate (1-16:1, 2-16:1) => 2 H+ + phosphate + 1-phosphatidyl-1D-myo-inositol (1-16:1, 2-16:1) in the endoplasmic reticulum membrane. PI 4-P phosphatase (1-16:1, 2-16:1), ER membrane (EC 3.1.3.-), encoded by SAC1 [YKL212W]. PMID 22345606.
- H2O + 1-phosphatidyl-1D-myo-inositol 4,5-bisphosphate (1-18:0, 2-16:1) => 2 H+ + phosphate + 1-phosphatidyl-1D-myo-inositol 4-phosphate (1-18:0, 2-16:1) in the endoplasmic reticulum membrane. PI 4,5-P2 phosphatase (1-18:0, 2-16:1), ER membrane (EC 3.1.3.36), encoded by INP54 [YOL065C]. PMID 22345606.
- H2O + 1-phosphatidyl-1D-myo-inositol 4-phosphate (1-18:0, 2-16:1) => 2 H+ + phosphate + 1-phosphatidyl-1D-myo-inositol (1-18:0, 2-16:1) in the endoplasmic reticulum membrane. PI 4-P phosphatase (1-18:0, 2-16:1), ER membrane (EC 3.1.3.-), encoded by SAC1 [YKL212W]. PMID 22345606.
- H2O + 1-phosphatidyl-1D-myo-inositol 4,5-bisphosphate (1-18:1, 2-16:1) => 2 H+ + phosphate + 1-phosphatidyl-1D-myo-inositol 4-phosphate (1-18:1, 2-16:1) in the endoplasmic reticulum membrane. PI 4,5-P2 phosphatase (1-18:1, 2-16:1), ER membrane (EC 3.1.3.36), encoded by INP54 [YOL065C]. PMID 22345606.
- H2O + 1-phosphatidyl-1D-myo-inositol 4-phosphate (1-18:1, 2-16:1) => 2 H+ + phosphate + 1-phosphatidyl-1D-myo-inositol (1-18:1, 2-16:1) in the endoplasmic reticulum membrane. PI 4-P phosphatase (1-18:1, 2-16:1), ER membrane (EC 3.1.3.-), encoded by SAC1 [YKL212W]. PMID 22345606.
- H2O + 1-phosphatidyl-1D-myo-inositol 4,5-bisphosphate (1-16:0, 2-18:1) => 2 H+ + phosphate + 1-phosphatidyl-1D-myo-inositol 4-phosphate (1-16:0, 2-18:1) in the endoplasmic reticulum membrane. PI 4,5-P2 phosphatase (1-16:0, 2-18:1), ER membrane (EC 3.1.3.36), encoded by INP54 [YOL065C]. PMID 22345606.
- H2O + 1-phosphatidyl-1D-myo-inositol 4-phosphate (1-16:0, 2-18:1) => 2 H+ + phosphate + 1-phosphatidyl-1D-myo-inositol (1-16:0, 2-18:1) in the endoplasmic reticulum membrane. PI 4-P phosphatase (1-16:0, 2-18:1), ER membrane (EC 3.1.3.-), encoded by SAC1 [YKL212W]. PMID 22345606.
- H2O + 1-phosphatidyl-1D-myo-inositol 4,5-bisphosphate (1-16:1, 2-18:1) => 2 H+ + phosphate + 1-phosphatidyl-1D-myo-inositol 4-phosphate (1-16:1, 2-18:1) in the endoplasmic reticulum membrane. PI 4,5-P2 phosphatase (1-16:1, 2-18:1), ER membrane (EC 3.1.3.36), encoded by INP54 [YOL065C]. PMID 22345606.
- H2O + 1-phosphatidyl-1D-myo-inositol 4-phosphate (1-16:1, 2-18:1) => 2 H+ + phosphate + 1-phosphatidyl-1D-myo-inositol (1-16:1, 2-18:1) in the endoplasmic reticulum membrane. PI 4-P phosphatase (1-16:1, 2-18:1), ER membrane (EC 3.1.3.-), encoded by SAC1 [YKL212W]. PMID 22345606.
- H2O + 1-phosphatidyl-1D-myo-inositol 4,5-bisphosphate (1-18:0, 2-18:1) => 2 H+ + phosphate + 1-phosphatidyl-1D-myo-inositol 4-phosphate (1-18:0, 2-18:1) in the endoplasmic reticulum membrane. PI 4,5-P2 phosphatase (1-18:0, 2-18:1), ER membrane (EC 3.1.3.36), encoded by INP54 [YOL065C]. PMID 22345606.
- H2O + 1-phosphatidyl-1D-myo-inositol 4-phosphate (1-18:0, 2-18:1) => 2 H+ + phosphate + 1-phosphatidyl-1D-myo-inositol (1-18:0, 2-18:1) in the endoplasmic reticulum membrane. PI 4-P phosphatase (1-18:0, 2-18:1), ER membrane (EC 3.1.3.-), encoded by SAC1 [YKL212W]. PMID 22345606.
- H2O + 1-phosphatidyl-1D-myo-inositol 4,5-bisphosphate (1-18:1, 2-18:1) => 2 H+ + phosphate + 1-phosphatidyl-1D-myo-inositol 4-phosphate (1-18:1, 2-18:1) in the endoplasmic reticulum membrane. PI 4,5-P2 phosphatase (1-18:1, 2-18:1), ER membrane (EC 3.1.3.36), encoded by INP54 [YOL065C]. PMID 22345606.
- H2O + 1-phosphatidyl-1D-myo-inositol 4-phosphate (1-18:1, 2-18:1) => 2 H+ + phosphate + 1-phosphatidyl-1D-myo-inositol (1-18:1, 2-18:1) in the endoplasmic reticulum membrane. PI 4-P phosphatase (1-18:1, 2-18:1), ER membrane (EC 3.1.3.-), encoded by SAC1 [YKL212W]. PMID 22345606.

Subsystem: Inositol phosphate metabolism